One subsystem of 490.6 (emmamglass/Bacterial_Pathogens_GENRE_Database), a genome-scale metabolic model of Neisseria sicca: 5 reactions and 6 genes.
The model file names no subsystems; reactions are grouped by the subsystem or pathway that their identifiers have in BiGG, VMH, KEGG or MetaCyc, so a group may be only a fragment of its pathway.
Identifiers like nsi:A6J88_00350 are KEGG genes, often of other species, which seem to stand in for this genome's matching genes.

1. 6-Methylthiopurine 5'-Monophosphate Ribonucleotide:Diphosphate Phospho-D-Ribosyltransferase, EC 2.4.2.8
   6-Methylmercaptopurine + PRPP <=> 6-Methylthioinosine-5'-monophosphate + PPi + H+  (cytosol)
   Genes: nsi:A6J88_00350

2. 6-Thioinosine 5'-Monophosphate:Diphosphate Phospho-D-Ribosyltransferase, EC 2.4.2.8
   Mercaptopurine + PRPP <=> 6-Thioinosine 5'-monophosphate + PPi + H+  (cytosol)
   Genes: nsi:A6J88_00350

3. 6-thioinosine 5'-monophosphate:NAD+ oxidoreductase, EC 1.1.1.205
   6-Thioinosine 5'-monophosphate + H2O + NAD <=> 6-Thioxanthine 5'-monophosphate + NADH + H+  (cytosol)
   Genes: nmn:NMCC_1084 or ftu:FTT_1317c

4. 6-Thioxanthine 5'-Monophosphate:L-Glutamine Amido-Ligase (Amp-Forming), EC 6.3.5.2
   H2O + ATP + L-Glutamine + 6-Thioxanthine 5'-monophosphate <=> 6-Thioguanosine monophosphate + PPi + AMP + L-Glutamate + 3 H+  (cytosol)
   Genes: lsz:JCM16776_0247 or nsi:A6J88_06875 or nsi:A6J88_05495

5. 6-Thioguanosine Monophosphate:Diphosphate Phospho-D-Ribosyltransferase, EC 2.4.2.8
   Thioguanine + PRPP <=> 6-Thioguanosine monophosphate + PPi + H+  (cytosol)
   Genes: nsi:A6J88_00350

Subsystem: Drug metabolism - other enzymes